One subsystem of AGORA2 Cutibacterium acnes HL063PA1, a genome-scale metabolic model of Cutibacterium acnes HL063PA1, version 2.01: 18 reactions and 5 genes.

- L-alanyl-L-aspartate + H2O ⇌ L-alanine + L-aspartate in the cytosol. Hydrolysis of L-alanyl-L-aspartate (EC 3.4.11.23), encoded by (HMPREF9611_RS00195 or HMPREF9611_RS04240) or HMPREF9611_RS04090 or (HMPREF9611_RS10425 or HMPREF9611_RS10420) or (HMPREF9611_RS10425 or HMPREF9611_RS10420).
- L-alanyl-L-glutamine + H2O ⇌ L-alanine + L-glutamine in the cytosol. Hydrolysis of L-alanyl-L-glutamine (EC 3.4.11.23), encoded by (HMPREF9611_RS04240 or HMPREF9611_RS00195) or HMPREF9611_RS04090 or (HMPREF9611_RS10420 or HMPREF9611_RS10425) or (HMPREF9611_RS10425 or HMPREF9611_RS10420).
- L-alanyl-L-glutamate + H2O ⇌ L-alanine + L-glutamate in the cytosol. Hydrolysis of L-alanyl-L-glutamate (EC 3.4.11.23), encoded by (HMPREF9611_RS04240 or HMPREF9611_RS00195) or HMPREF9611_RS04090 or (HMPREF9611_RS10425 or HMPREF9611_RS10420) or (HMPREF9611_RS10420 or HMPREF9611_RS10425).
- L-alanylglycine + H2O ⇌ L-alanine + Glycine in the cytosol. Hydrolysis of L-alanylglycine (EC 3.4.11.23), encoded by (HMPREF9611_RS04240 or HMPREF9611_RS00195) or HMPREF9611_RS04090 or (HMPREF9611_RS10425 or HMPREF9611_RS10420) or (HMPREF9611_RS10420 or HMPREF9611_RS10425).
- L-alanyl-L-histidine + H2O ⇌ L-alanine + L-histidine in the cytosol. Hydrolysis of L-alanyl-L-histidine (EC 3.4.11.23), encoded by (HMPREF9611_RS04240 or HMPREF9611_RS00195) or HMPREF9611_RS04090 or (HMPREF9611_RS10425 or HMPREF9611_RS10420) or (HMPREF9611_RS10420 or HMPREF9611_RS10425).
- L-alanyl-L-leucine + H2O ⇌ L-alanine + L-leucine in the cytosol. Hydrolysis of L-alanyl-L-leucine (EC 3.4.11.23), encoded by (HMPREF9611_RS00195 or HMPREF9611_RS04240) or HMPREF9611_RS04090 or (HMPREF9611_RS10425 or HMPREF9611_RS10420) or (HMPREF9611_RS10425 or HMPREF9611_RS10420).
- L-alanyl-L-threonine + H2O ⇌ L-alanine + L-threonine in the cytosol. Hydrolysis of L-alanyl-L-threonine (EC 3.4.11.23), encoded by (HMPREF9611_RS04240 or HMPREF9611_RS00195) or HMPREF9611_RS04090 or (HMPREF9611_RS10420 or HMPREF9611_RS10425) or (HMPREF9611_RS10420 or HMPREF9611_RS10425).
- H2O + L-methionyl-L-alanine ⇌ L-alanine + L-methionine in the cytosol. Hydrolysis of L-methionyl-L-alanine (EC 3.4.11.23), encoded by (HMPREF9611_RS00195 or HMPREF9611_RS04240) or HMPREF9611_RS04090 or (HMPREF9611_RS10420 or HMPREF9611_RS10425) or (HMPREF9611_RS10420 or HMPREF9611_RS10425).
- Glycyl-L-methionine + H2O ⇌ Glycine + L-methionine in the cytosol. Hydrolysis of Glycyl-L-methionine (EC 3.4.11.23), encoded by (HMPREF9611_RS04240 or HMPREF9611_RS00195) or HMPREF9611_RS04090 or (HMPREF9611_RS10420 or HMPREF9611_RS10425) or (HMPREF9611_RS10420 or HMPREF9611_RS10425).
- Glycyl-L-asparagine + H2O ⇌ L-asparagine + Glycine in the cytosol. Hydrolysis of Glycyl-L-asparagine (EC 3.4.11.23), encoded by (HMPREF9611_RS04240 or HMPREF9611_RS00195) or HMPREF9611_RS04090 or (HMPREF9611_RS10425 or HMPREF9611_RS10420) or (HMPREF9611_RS10425 or HMPREF9611_RS10420).
- Glycyl-L-aspartate + H2O ⇌ L-aspartate + Glycine in the cytosol. Hydrolysis of Glycyl-L-aspartate (EC 3.4.11.23), encoded by (HMPREF9611_RS00195 or HMPREF9611_RS04240) or HMPREF9611_RS04090 or (HMPREF9611_RS10425 or HMPREF9611_RS10420) or (HMPREF9611_RS10420 or HMPREF9611_RS10425).
- Glycyl-L-glutamine + H2O ⇌ L-glutamine + Glycine in the cytosol. Hydrolysis of Glycyl-L-glutamine (EC 3.4.11.23), encoded by (HMPREF9611_RS04240 or HMPREF9611_RS00195) or HMPREF9611_RS04090 or (HMPREF9611_RS10420 or HMPREF9611_RS10425) or (HMPREF9611_RS10425 or HMPREF9611_RS10420).
- Glycyl-L-glutamate + H2O ⇌ L-glutamate + Glycine in the cytosol. Hydrolysis of Glycyl-L-glutamate (EC 3.4.11.23), encoded by (HMPREF9611_RS00195 or HMPREF9611_RS04240) or HMPREF9611_RS04090 or (HMPREF9611_RS10425 or HMPREF9611_RS10420) or (HMPREF9611_RS10420 or HMPREF9611_RS10425).
- Glycylleucine + H2O ⇌ Glycine + L-leucine in the cytosol. Hydrolysis of Glycylleucine (EC 3.4.11.2), encoded by (HMPREF9611_RS00195 or HMPREF9611_RS04240) or HMPREF9611_RS04090 or (HMPREF9611_RS10420 or HMPREF9611_RS10425) or (HMPREF9611_RS10420 or HMPREF9611_RS10425).
- Glycylphenylalanine + H2O ⇌ Glycine + L-phenylalanine in the cytosol. Hydrolysis of Glycylphenylalanine (EC 3.4.11.2), encoded by (HMPREF9611_RS00195 or HMPREF9611_RS04240) or HMPREF9611_RS04090 or (HMPREF9611_RS10425 or HMPREF9611_RS10420) or (HMPREF9611_RS10425 or HMPREF9611_RS10420).
- Glycylproline + H2O ⇌ Glycine + L-proline in the cytosol. Hydrolysis of Prolylglycine (EC 3.4.13.18), encoded by (HMPREF9611_RS04240 or HMPREF9611_RS00195) or HMPREF9611_RS04090 or (HMPREF9611_RS10425 or HMPREF9611_RS10420) or (HMPREF9611_RS10425 or HMPREF9611_RS10420).
- Glycyl-L-tyrosine + H2O ⇌ Glycine + L-tyrosine in the cytosol. Hydrolysis of Glycyl-L-tyrosine (EC 3.4.11.23), encoded by (HMPREF9611_RS04240 or HMPREF9611_RS00195) or HMPREF9611_RS04090 or (HMPREF9611_RS10425 or HMPREF9611_RS10420) or (HMPREF9611_RS10420 or HMPREF9611_RS10425).
- Gly-Cys + H2O → L-cysteine + Glycine in the cytosol. Gly-Cys aminopeptidase, encoded by (HMPREF9611_RS00195 or HMPREF9611_RS04240) or HMPREF9611_RS04090 or (HMPREF9611_RS10425 or HMPREF9611_RS10420) or (HMPREF9611_RS10425 or HMPREF9611_RS10420).

Subsystem: Peptide metabolism